One subsystem of KBase model GCF_001499655.1, a genome-scale metabolic model of Candidatus Protochlamydia naegleriophila: 3 reactions and 3 genes.
The model file names no subsystems; reactions are grouped by the subsystem or pathway that their identifiers have in BiGG, VMH, KEGG or MetaCyc, so a group may be only a fragment of its pathway.

- ATP + L-Alanine + UDP-MurNAc → ADP + Phosphate + H+ + UDP-N-acetylmuramoyl-L-alanine in the cytosol. UDP-N-acetylmuramate:L-alanine ligase (ADP-forming) (EC 6.3.2.8), encoded by PNK_RS03075. KEGG R03193.
- ATP + D-Glutamate + UDP-N-acetylmuramoyl-L-alanine → ADP + Phosphate + H+ + UDP-N-acetylmuramoyl-L-alanyl-D-glutamate in the cytosol. UDP-N-acetylmuramoyl-L-alanine:D-glutamate ligase(ADP-forming) (EC 6.3.2.9), encoded by PNK_RS03055. KEGG R02783.
- L-Glutamate ⇌ D-Glutamate in the cytosol. glutamate racemase (EC 5.1.1.3), encoded by PNK_RS11005. KEGG R00260.

Genes: PNK_RS03075, PNK_RS03055, PNK_RS11005

Subsystem: D-Glutamine and D-glutamate metabolism